Streptomycin biosynthesis in Gardnerella vaginalis
Subsystem of 2702.422 (emmamglass/bacterialvaginosis_interactions), a genome-scale metabolic model of Gardnerella vaginalis. It holds 6 reactions and 10 genes.
The model file names no subsystems; reactions are grouped by the subsystem or pathway that their identifiers have in BiGG, VMH, KEGG or MetaCyc, so a group may be only a fragment of its pathway.
Gene identifiers with a prefix, such as gvg:HMPREF0421_20897, appear to be sequence matches in KEGG and can belong to other species.

1. Hexokinase, EC 2.7.1.1, 2.7.1.2
   D-Glucose + ATP <=> D-glucose-6-phosphate + ADP + H+  (cytosol)
   Genes: gvg:HMPREF0421_20897 or pmo:Pmob_0855 or art:Arth_0580 or cazo:G3A45_06055 or gvg:HMPREF0421_20174

2. Dttp:Alpha-D-Glucose-1-Phosphate Thymidylyltransferase, EC 2.7.7.24
   TTP + Glucose-1-phosphate <=> PPi + dTDPglucose  (cytosol)
   Genes: gvg:HMPREF0421_20399

3. Dtdp-Glucose 4,6-Dehydratase, EC 4.2.1.46
   dTDPglucose => dTDP-4-oxo-6-deoxy-D-glucose + H2O  (cytosol)
   Genes: gvh:HMPREF9231_1155

4. dTDP-4-dehydro-6-deoxy-D-glucose 3,5-epimerase, EC 5.1.3.13
   dTDP-4-oxo-6-deoxy-D-glucose <=> dTDP-4-oxo-L-rhamnose  (cytosol)
   Genes: mhos:CXR34_13810

5. 1D-myo-inositol-3-phosphate lyase (isomerizing), EC 5.5.1.4
   6-O-phosphonato-alpha-D-glucopyranose => Inositol 3-phosphate  (cytosol)
   Genes: gvh:HMPREF9231_1287

6. Myo-Inositol-1(Or 4)-Monophosphatase, EC 3.1.3.25
   H2O + Inositol 3-phosphate => Phosphate + L-Inositol  (cytosol)
   Genes: gvg:HMPREF0421_20796

Genes: gvh:HMPREF9231_1155, gvg:HMPREF0421_20897, pmo:Pmob_0855, art:Arth_0580, cazo:G3A45_06055, gvg:HMPREF0421_20174, gvg:HMPREF0421_20399, gvh:HMPREF9231_1287, mhos:CXR34_13810, gvg:HMPREF0421_20796